One subsystem of PnecC-FNE-F8 (celawson87/reverseEcology), a genome-scale metabolic model of an organism or community that the file does not name: 25 reactions and 12 genes.
The model file names no subsystems; reactions are grouped by the subsystem or pathway that their identifiers have in BiGG, VMH, KEGG or MetaCyc, so a group may be only a fragment of its pathway.

1. Hexadecanoyl-[acyl-carrier protein]:malonyl-CoA, EC 1.3.1.9, 2.3.1.86
   NADH + H+ + (2E)-Hexadecenoyl-[acp] => NAD + hexadecanoyl-acp  (cytosol)
   Genes: PnecC-FNE-F8_CDS_3761

2. hexadecanoyl-ACP:[acyl-carrier-protein] transferase
   CoA + hexadecanoyl-acp <=> Palmitoyl-CoA + ACP  (cytosol)
   Genes: PnecC-FNE-F8_CDS_3548

3. malonyl-ACP:[acyl-carrier-protein] transferase, EC 2.3.1.39, 2.3.1.85, 2.3.1.86
   Malonyl-CoA + ACP <=> CoA + Malonyl-acyl-carrierprotein-  (cytosol)
   Genes: PnecC-FNE-F8_CDS_3548

4. butyryl-[acyl-carrier protein]:malonyl-[acyl-carrier-protein], EC 2.3.1.179, 2.3.1.180, 2.3.1.41
   H+ + Butyryl-ACP + Malonyl-acyl-carrierprotein- => CO2 + 3-Oxohexanoyl-[acp] + ACP  (cytosol)
   Genes: PnecC-FNE-F8_CDS_3549 and PnecC-FNE-F8_CDS_3545

5. (3R)-3-Hydroxyhexanoyl-[acyl-carrier-protein]:NADP+ oxidoreductase, EC 1.1.1.100, 2.3.1.85, 2.3.1.86
   NADP + D-3-Hydroxyhexanoyl-[acp] <=> NADPH + H+ + 3-Oxohexanoyl-[acp]  (cytosol)
   Genes: PnecC-FNE-F8_CDS_3854 or PnecC-FNE-F8_CDS_3547 or PnecC-FNE-F8_CDS_2795 or PnecC-FNE-F8_CDS_4512

6. acetyl-CoA:[acyl-carrier-protein] S-acetyltransferase, EC 2.3.1.179, 2.3.1.180, 2.3.1.38
   Acetyl-CoA + ACP <=> CoA + Acetyl-ACP  (cytosol)
   Genes: PnecC-FNE-F8_CDS_3549 and PnecC-FNE-F8_CDS_3545

7. Acyl-[acyl-carrier-protein]:malonyl-[acyl-carrier-protein], EC 2.3.1.179, 2.3.1.180, 2.3.1.41
   H+ + Malonyl-acyl-carrierprotein- + Acetyl-ACP => CO2 + Acetoacetyl-ACP + ACP  (cytosol)
   Genes: PnecC-FNE-F8_CDS_3549 and PnecC-FNE-F8_CDS_3545

8. (3R)-3-Hydroxybutanoyl-[acyl-carrier protein]:NADP+ oxidoreductase, EC 1.1.1.100, 2.3.1.85, 2.3.1.86
   NADP + (R)-3-Hydroxybutanoyl-[acyl-carrier protein] <=> NADPH + H+ + Acetoacetyl-ACP  (cytosol)
   Genes: PnecC-FNE-F8_CDS_3854 or PnecC-FNE-F8_CDS_3547 or PnecC-FNE-F8_CDS_2795 or PnecC-FNE-F8_CDS_4512

9. hexanoyl-[acyl-carrier protein]:malonyl-[acyl-carrier-protein], EC 2.3.1.179, 2.3.1.180, 2.3.1.41
   H+ + Hexanoyl-ACP + Malonyl-acyl-carrierprotein- => CO2 + 3-oxooctanoyl-acp + ACP  (cytosol)
   Genes: PnecC-FNE-F8_CDS_3549 and PnecC-FNE-F8_CDS_3545

10. (3R)-3-Hydroxyoctanoyl-[acyl-carrier-protein]:NADP+ oxidoreductase, EC 1.1.1.100, 2.3.1.85, 2.3.1.86
   NADP + (R)-3-Hydroxyoctanoyl-[acyl-carrier protein] <=> NADPH + H+ + 3-oxooctanoyl-acp  (cytosol)
   Genes: PnecC-FNE-F8_CDS_3854 or PnecC-FNE-F8_CDS_3547 or PnecC-FNE-F8_CDS_2795 or PnecC-FNE-F8_CDS_4512

11. dodecanoyl-[acyl-carrier-protein]:malonyl-[acyl-carrier-protein], EC 2.3.1.179, 2.3.1.180, 2.3.1.41
   H+ + Dodecanoyl-ACP + Malonyl-acyl-carrierprotein- => CO2 + 3-oxotetradecanoyl-acp + ACP  (cytosol)
   Genes: PnecC-FNE-F8_CDS_3549 and PnecC-FNE-F8_CDS_3545

12. (3R)-3-Hydroxytetradecanoyl-[acyl-carrier-protein]:NADP+, EC 1.1.1.100, 2.3.1.85, 2.3.1.86
   NADP + HMA <=> NADPH + H+ + 3-oxotetradecanoyl-acp  (cytosol)
   Genes: PnecC-FNE-F8_CDS_3854 or PnecC-FNE-F8_CDS_3547 or PnecC-FNE-F8_CDS_2795 or PnecC-FNE-F8_CDS_4512

13. Decanoyl-[acyl-carrier protein]:malonyl-[acyl-carrier-protein], EC 2.3.1.179, 2.3.1.180, 2.3.1.41
   H+ + Decanoyl-ACP + Malonyl-acyl-carrierprotein- => CO2 + 3-oxododecanoyl-acp + ACP  (cytosol)
   Genes: PnecC-FNE-F8_CDS_3549 and PnecC-FNE-F8_CDS_3545

14. (3R)-3-Hydroxydodecanoyl-[acyl-carrier-protein]:NADP+ oxidoreductase, EC 1.1.1.100, 2.3.1.85, 2.3.1.86
   NADP + D-3-Hydroxydodecanoyl-[acp] <=> NADPH + H+ + 3-oxododecanoyl-acp  (cytosol)
   Genes: PnecC-FNE-F8_CDS_3854 or PnecC-FNE-F8_CDS_3547 or PnecC-FNE-F8_CDS_2795 or PnecC-FNE-F8_CDS_4512

15. Tetradecanoyl-[acyl-carrier protein]:malonyl-[acyl-carrier-protein], EC 2.3.1.179, 2.3.1.180, 2.3.1.41
   H+ + Myristoyl-ACP + Malonyl-acyl-carrierprotein- => CO2 + 3-oxohexadecanoyl-acp + ACP  (cytosol)
   Genes: PnecC-FNE-F8_CDS_3549 and PnecC-FNE-F8_CDS_3545

16. (3R)-3-Hydroxypalmitoyl-[acyl-carrier-protein]:NADP+ oxidoreductase, EC 1.1.1.100, 2.3.1.85, 2.3.1.86
   NADP + R-3-hydroxypalmitoyl-acyl-carrierprotein- <=> NADPH + H+ + 3-oxohexadecanoyl-acp  (cytosol)
   Genes: PnecC-FNE-F8_CDS_3854 or PnecC-FNE-F8_CDS_3547 or PnecC-FNE-F8_CDS_2795 or PnecC-FNE-F8_CDS_4512

17. Octanoyl-[acyl-carrier protein]:malonyl-[acyl-carrier-protein], EC 2.3.1.179, 2.3.1.180, 2.3.1.41
   H+ + Octanoyl-ACP + Malonyl-acyl-carrierprotein- => CO2 + 3-oxodecanoyl-acp + ACP  (cytosol)
   Genes: PnecC-FNE-F8_CDS_3549 and PnecC-FNE-F8_CDS_3545

18. (3R)-3-Hydroxydecanoyl-[acyl-carrier-protein]:NADP+ oxidoreductase, EC 1.1.1.100, 2.3.1.85, 2.3.1.86
   NADP + (R)-3-Hydroxydecanoyl-[acyl-carrier protein] <=> NADPH + H+ + 3-oxodecanoyl-acp  (cytosol)
   Genes: PnecC-FNE-F8_CDS_3854 or PnecC-FNE-F8_CDS_3547 or PnecC-FNE-F8_CDS_2795 or PnecC-FNE-F8_CDS_4512

19. Dodecanoyl-[acyl-carrier protein]:malonyl-CoA, EC 1.3.1.9, 2.3.1.86
   NADH + H+ + (2E)-Dodecenoyl-[acp] => NAD + Dodecanoyl-ACP  (cytosol)
   Genes: PnecC-FNE-F8_CDS_3761

20. Butyryl-[acyl-carrier protein]:malonyl-CoA, EC 1.3.1.9, 2.3.1.86
   NADH + H+ + But-2-enoyl-[acyl-carrier protein] => NAD + Butyryl-ACP  (cytosol)
   Genes: PnecC-FNE-F8_CDS_3761

21. Octanoyl-[acyl-carrier protein]:malonyl-CoA, EC 1.3.1.9, 2.3.1.86
   NADH + H+ + (2E)-Octenoyl-[acp] => NAD + Octanoyl-ACP  (cytosol)
   Genes: PnecC-FNE-F8_CDS_3761

22. Tetradecanoyl-[acyl-carrier protein]:malonyl-CoA, EC 1.3.1.9, 2.3.1.86
   NADH + H+ + (2E)-Tetradecenoyl-[acp] => NAD + Myristoyl-ACP  (cytosol)
   Genes: PnecC-FNE-F8_CDS_3761

23. Hexanoyl-[acyl-carrier protein]:malonyl-CoA, EC 1.3.1.9, 2.3.1.86
   NADH + H+ + (2E)-Hexenoyl-[acp] => NAD + Hexanoyl-ACP  (cytosol)
   Genes: PnecC-FNE-F8_CDS_3761

24. Palmitate:CoA ligase (AMP-forming), EC 6.2.1.3
   ATP + CoA + H+ + Palmitate => PPi + AMP + Palmitoyl-CoA  (cytosol)
   Genes: PnecC-FNE-F8_CDS_2750 or PnecC-FNE-F8_CDS_3626 or PnecC-FNE-F8_CDS_2736 or PnecC-FNE-F8_CDS_2772

25. Decanoyl-[acyl-carrier protein]:malonyl-CoA, EC 1.3.1.9, 2.3.1.86
   NADH + H+ + (2E)-Decenoyl-[acp] => NAD + Decanoyl-ACP  (cytosol)
   Genes: PnecC-FNE-F8_CDS_3761

Subsystem: Fatty acid biosynthesis